One subsystem of ecModel_batch (SysBioChalmers/EnzymeConstrained_humanModels), a genome-scale metabolic model of Homo sapiens: 1411 reactions and 129 genes (part 7 of 7).

1181. (reversible) (No26)
   2.2694e-06 prot_Q16696 [extracellular] + pmet_HMR_0993_REV [cytosol] => 11h-14,15-EETA [cytosol]
   Genes: CYP2A13

1182. (reversible) (No27)
   2.2694e-06 prot_P20853 [extracellular] + pmet_HMR_0993_REV [cytosol] => 11h-14,15-EETA [cytosol]
   Genes: CYP2A7

1183. (reversible) (No28)
   6.5669e-06 prot_P11509 [extracellular] + pmet_HMR_0993_REV [cytosol] => 11h-14,15-EETA [cytosol]
   Genes: CYP2A6

1184. (reversible) (No2)
   2.2694e-06 prot_P10635 [extracellular] + pmet_HMR_0991_REV [cytosol] => 15(S)-HPETE [cytosol]
   Genes: CYP2D6

1185. (reversible) (No3)
   2.2694e-06 prot_P20815 [extracellular] + pmet_HMR_0991_REV [cytosol] => 15(S)-HPETE [cytosol]
   Genes: CYP3A5

1186. (reversible) (No4)
   2.2694e-06 prot_P33260 [extracellular] + pmet_HMR_0991_REV [cytosol] => 15(S)-HPETE [cytosol]
   Genes: CYP2C18

1187. (reversible) (No5)
   6.5669e-06 prot_P05181 [extracellular] + pmet_HMR_0991_REV [cytosol] => 15(S)-HPETE [cytosol]
   Genes: CYP2E1

1188. (reversible) (No6)
   2.2694e-06 prot_P51589 [extracellular] + pmet_HMR_0991_REV [cytosol] => 15(S)-HPETE [cytosol]
   Genes: CYP2J2

1189. (reversible) (No7)
   5.3163e-06 prot_P11511 [extracellular] + pmet_HMR_0991_REV [cytosol] => 15(S)-HPETE [cytosol]
   Genes: CYP19A1

1190. (reversible) (No8)
   2.2694e-06 prot_Q16678 [extracellular] + pmet_HMR_0991_REV [cytosol] => 15(S)-HPETE [cytosol]
   Genes: CYP1B1

1191. (reversible) (No9)
   6.5669e-06 prot_P11712 [extracellular] + pmet_HMR_0991_REV [cytosol] => 15(S)-HPETE [cytosol]
   Genes: CYP2C9

1192. (reversible) (No10)
   2.2694e-06 prot_P10632 [extracellular] + pmet_HMR_0991_REV [cytosol] => 15(S)-HPETE [cytosol]
   Genes: CYP2C8

1193. (reversible) (No11)
   2.2694e-06 prot_P04798 [extracellular] + pmet_HMR_0991_REV [cytosol] => 15(S)-HPETE [cytosol]
   Genes: CYP1A1

1194. (reversible) (No12)
   2.2694e-06 prot_P05177 [extracellular] + pmet_HMR_0991_REV [cytosol] => 15(S)-HPETE [cytosol]
   Genes: CYP1A2

1195. (reversible) (No13)
   2.2694e-06 prot_P13584 [extracellular] + pmet_HMR_0991_REV [cytosol] => 15(S)-HPETE [cytosol]
   Genes: CYP4B1

1196. (reversible) (No14)
   2.2694e-06 prot_Q7Z449 [extracellular] + pmet_HMR_0991_REV [cytosol] => 15(S)-HPETE [cytosol]
   Genes: CYP2U1

1197. (reversible) (No15)
   6.5669e-06 prot_P08684 [extracellular] + pmet_HMR_0991_REV [cytosol] => 15(S)-HPETE [cytosol]
   Genes: CYP3A4

1198. (reversible) (No16)
   2.2694e-06 prot_P24462 [extracellular] + pmet_HMR_0991_REV [cytosol] => 15(S)-HPETE [cytosol]
   Genes: CYP3A7

1199. (reversible) (No17)
   6.5669e-06 prot_P33261 [extracellular] + pmet_HMR_0991_REV [cytosol] => 15(S)-HPETE [cytosol]
   Genes: CYP2C19

1200. (reversible) (No18)
   2.2694e-06 prot_Q96SQ9 [extracellular] + pmet_HMR_0991_REV [cytosol] => 15(S)-HPETE [cytosol]
   Genes: CYP2S1

1201. (reversible) (No19)
   6.5669e-06 prot_Q9HBI6 [extracellular] + pmet_HMR_0991_REV [cytosol] => 15(S)-HPETE [cytosol]
   Genes: CYP4F11

1202. (reversible) (No20)
   2.2694e-06 prot_Q86W10 [extracellular] + pmet_HMR_0991_REV [cytosol] => 15(S)-HPETE [cytosol]
   Genes: CYP4Z1

1203. (reversible) (No21)
   2.2694e-06 prot_Q9HCS2 [extracellular] + pmet_HMR_0991_REV [cytosol] => 15(S)-HPETE [cytosol]
   Genes: CYP4F12

1204. (reversible) (No22)
   2.2694e-06 prot_Q8N118 [extracellular] + pmet_HMR_0991_REV [cytosol] => 15(S)-HPETE [cytosol]
   Genes: CYP4X1

1205. (reversible) (No23)
   2.2694e-06 prot_P98187 [extracellular] + pmet_HMR_0991_REV [cytosol] => 15(S)-HPETE [cytosol]
   Genes: CYP4F8

1206. (reversible) (No24)
   6.5669e-06 prot_P20813 [extracellular] + pmet_HMR_0991_REV [cytosol] => 15(S)-HPETE [cytosol]
   Genes: CYP2B6

1207. (reversible) (No25)
   2.2694e-06 prot_P24903 [extracellular] + pmet_HMR_0991_REV [cytosol] => 15(S)-HPETE [cytosol]
   Genes: CYP2F1

1208. (reversible) (No26)
   2.2694e-06 prot_Q16696 [extracellular] + pmet_HMR_0991_REV [cytosol] => 15(S)-HPETE [cytosol]
   Genes: CYP2A13

1209. (reversible) (No27)
   2.2694e-06 prot_P20853 [extracellular] + pmet_HMR_0991_REV [cytosol] => 15(S)-HPETE [cytosol]
   Genes: CYP2A7

1210. (reversible) (No28)
   6.5669e-06 prot_P11509 [extracellular] + pmet_HMR_0991_REV [cytosol] => 15(S)-HPETE [cytosol]
   Genes: CYP2A6

1211. (reversible) (arm)
   15H-11,12-EETA + H2O => pmet_HMR_0992_REV  (cytosol)
   Genes: CYP3A43 or CYP2D6 or CYP3A5 or CYP2C18 or CYP2E1 or CYP2J2 or CYP19A1 or CYP1B1 or CYP2C9 or CYP2C8 or CYP1A1 or CYP1A2 or CYP4B1 or CYP2U1 or CYP3A4 or CYP3A7 or CYP2C19 or CYP2S1 or CYP4F11 or CYP4Z1 or CYP4F12 or CYP4X1 or CYP4F8 or CYP2B6 or CYP2F1 or CYP2A13 or CYP2A7 or CYP2A6 or ENSG00000272532 or ENSG00000275211 or ENSG00000280905 or ENSG00000282966 or ENSG00000283284

1212. (reversible) (No1)
   2.2694e-06 prot_Q9HB55 [extracellular] + pmet_HMR_0992_REV [cytosol] => 11,12,15-THETA [cytosol]
   Genes: CYP3A43

1213. (arm)
   11,12,15-THETA => pmet_HMR_0992  (cytosol)
   Genes: CYP3A43 or CYP2D6 or CYP3A5 or CYP2C18 or CYP2E1 or CYP2J2 or CYP19A1 or CYP1B1 or CYP2C9 or CYP2C8 or CYP1A1 or CYP1A2 or CYP4B1 or CYP2U1 or CYP3A4 or CYP3A7 or CYP2C19 or CYP2S1 or CYP4F11 or CYP4Z1 or CYP4F12 or CYP4X1 or CYP4F8 or CYP2B6 or CYP2F1 or CYP2A13 or CYP2A7 or CYP2A6 or ENSG00000272532 or ENSG00000275211 or ENSG00000280905 or ENSG00000282966 or ENSG00000283284

1214. (No1)
   2.2694e-06 prot_Q9HB55 [extracellular] + pmet_HMR_0992 [cytosol] => 15H-11,12-EETA [cytosol] + H2O [cytosol]
   Genes: CYP3A43

1215. (No2)
   2.2694e-06 prot_P10635 [extracellular] + pmet_HMR_0992 [cytosol] => 15H-11,12-EETA [cytosol] + H2O [cytosol]
   Genes: CYP2D6

1216. (No3)
   2.2694e-06 prot_P20815 [extracellular] + pmet_HMR_0992 [cytosol] => 15H-11,12-EETA [cytosol] + H2O [cytosol]
   Genes: CYP3A5

1217. (No4)
   2.2694e-06 prot_P33260 [extracellular] + pmet_HMR_0992 [cytosol] => 15H-11,12-EETA [cytosol] + H2O [cytosol]
   Genes: CYP2C18

1218. (No5)
   6.5669e-06 prot_P05181 [extracellular] + pmet_HMR_0992 [cytosol] => 15H-11,12-EETA [cytosol] + H2O [cytosol]
   Genes: CYP2E1

1219. (No6)
   2.2694e-06 prot_P51589 [extracellular] + pmet_HMR_0992 [cytosol] => 15H-11,12-EETA [cytosol] + H2O [cytosol]
   Genes: CYP2J2

1220. (No7)
   5.3163e-06 prot_P11511 [extracellular] + pmet_HMR_0992 [cytosol] => 15H-11,12-EETA [cytosol] + H2O [cytosol]
   Genes: CYP19A1

1221. (No8)
   2.2694e-06 prot_Q16678 [extracellular] + pmet_HMR_0992 [cytosol] => 15H-11,12-EETA [cytosol] + H2O [cytosol]
   Genes: CYP1B1

1222. (No9)
   6.5669e-06 prot_P11712 [extracellular] + pmet_HMR_0992 [cytosol] => 15H-11,12-EETA [cytosol] + H2O [cytosol]
   Genes: CYP2C9

1223. (No10)
   2.2694e-06 prot_P10632 [extracellular] + pmet_HMR_0992 [cytosol] => 15H-11,12-EETA [cytosol] + H2O [cytosol]
   Genes: CYP2C8

1224. (No11)
   2.2694e-06 prot_P04798 [extracellular] + pmet_HMR_0992 [cytosol] => 15H-11,12-EETA [cytosol] + H2O [cytosol]
   Genes: CYP1A1

1225. (No12)
   2.2694e-06 prot_P05177 [extracellular] + pmet_HMR_0992 [cytosol] => 15H-11,12-EETA [cytosol] + H2O [cytosol]
   Genes: CYP1A2

1226. (No13)
   2.2694e-06 prot_P13584 [extracellular] + pmet_HMR_0992 [cytosol] => 15H-11,12-EETA [cytosol] + H2O [cytosol]
   Genes: CYP4B1

1227. (No14)
   2.2694e-06 prot_Q7Z449 [extracellular] + pmet_HMR_0992 [cytosol] => 15H-11,12-EETA [cytosol] + H2O [cytosol]
   Genes: CYP2U1

1228. (No15)
   6.5669e-06 prot_P08684 [extracellular] + pmet_HMR_0992 [cytosol] => 15H-11,12-EETA [cytosol] + H2O [cytosol]
   Genes: CYP3A4

1229. (No16)
   2.2694e-06 prot_P24462 [extracellular] + pmet_HMR_0992 [cytosol] => 15H-11,12-EETA [cytosol] + H2O [cytosol]
   Genes: CYP3A7

1230. (No17)
   6.5669e-06 prot_P33261 [extracellular] + pmet_HMR_0992 [cytosol] => 15H-11,12-EETA [cytosol] + H2O [cytosol]
   Genes: CYP2C19

1231. (No18)
   2.2694e-06 prot_Q96SQ9 [extracellular] + pmet_HMR_0992 [cytosol] => 15H-11,12-EETA [cytosol] + H2O [cytosol]
   Genes: CYP2S1

1232. (No19)
   6.5669e-06 prot_Q9HBI6 [extracellular] + pmet_HMR_0992 [cytosol] => 15H-11,12-EETA [cytosol] + H2O [cytosol]
   Genes: CYP4F11

1233. (No20)
   2.2694e-06 prot_Q86W10 [extracellular] + pmet_HMR_0992 [cytosol] => 15H-11,12-EETA [cytosol] + H2O [cytosol]
   Genes: CYP4Z1

1234. (No21)
   2.2694e-06 prot_Q9HCS2 [extracellular] + pmet_HMR_0992 [cytosol] => 15H-11,12-EETA [cytosol] + H2O [cytosol]
   Genes: CYP4F12

1235. (No22)
   2.2694e-06 prot_Q8N118 [extracellular] + pmet_HMR_0992 [cytosol] => 15H-11,12-EETA [cytosol] + H2O [cytosol]
   Genes: CYP4X1

1236. (No23)
   2.2694e-06 prot_P98187 [extracellular] + pmet_HMR_0992 [cytosol] => 15H-11,12-EETA [cytosol] + H2O [cytosol]
   Genes: CYP4F8

1237. (No24)
   6.5669e-06 prot_P20813 [extracellular] + pmet_HMR_0992 [cytosol] => 15H-11,12-EETA [cytosol] + H2O [cytosol]
   Genes: CYP2B6

1238. (No25)
   2.2694e-06 prot_P24903 [extracellular] + pmet_HMR_0992 [cytosol] => 15H-11,12-EETA [cytosol] + H2O [cytosol]
   Genes: CYP2F1

1239. (No26)
   2.2694e-06 prot_Q16696 [extracellular] + pmet_HMR_0992 [cytosol] => 15H-11,12-EETA [cytosol] + H2O [cytosol]
   Genes: CYP2A13

1240. (No27)
   2.2694e-06 prot_P20853 [extracellular] + pmet_HMR_0992 [cytosol] => 15H-11,12-EETA [cytosol] + H2O [cytosol]
   Genes: CYP2A7

1241. (No28)
   6.5669e-06 prot_P11509 [extracellular] + pmet_HMR_0992 [cytosol] => 15H-11,12-EETA [cytosol] + H2O [cytosol]
   Genes: CYP2A6

1242. (reversible) (No2)
   2.2694e-06 prot_P10635 [extracellular] + pmet_HMR_0992_REV [cytosol] => 11,12,15-THETA [cytosol]
   Genes: CYP2D6

1243. (reversible) (No3)
   2.2694e-06 prot_P20815 [extracellular] + pmet_HMR_0992_REV [cytosol] => 11,12,15-THETA [cytosol]
   Genes: CYP3A5

1244. (reversible) (No4)
   2.2694e-06 prot_P33260 [extracellular] + pmet_HMR_0992_REV [cytosol] => 11,12,15-THETA [cytosol]
   Genes: CYP2C18

1245. (reversible) (No5)
   6.5669e-06 prot_P05181 [extracellular] + pmet_HMR_0992_REV [cytosol] => 11,12,15-THETA [cytosol]
   Genes: CYP2E1

1246. (reversible) (No6)
   2.2694e-06 prot_P51589 [extracellular] + pmet_HMR_0992_REV [cytosol] => 11,12,15-THETA [cytosol]
   Genes: CYP2J2

1247. (reversible) (No7)
   5.3163e-06 prot_P11511 [extracellular] + pmet_HMR_0992_REV [cytosol] => 11,12,15-THETA [cytosol]
   Genes: CYP19A1

1248. (reversible) (No8)
   2.2694e-06 prot_Q16678 [extracellular] + pmet_HMR_0992_REV [cytosol] => 11,12,15-THETA [cytosol]
   Genes: CYP1B1

1249. (reversible) (No9)
   6.5669e-06 prot_P11712 [extracellular] + pmet_HMR_0992_REV [cytosol] => 11,12,15-THETA [cytosol]
   Genes: CYP2C9

1250. (reversible) (No10)
   2.2694e-06 prot_P10632 [extracellular] + pmet_HMR_0992_REV [cytosol] => 11,12,15-THETA [cytosol]
   Genes: CYP2C8

1251. (reversible) (No11)
   2.2694e-06 prot_P04798 [extracellular] + pmet_HMR_0992_REV [cytosol] => 11,12,15-THETA [cytosol]
   Genes: CYP1A1

1252. (reversible) (No12)
   2.2694e-06 prot_P05177 [extracellular] + pmet_HMR_0992_REV [cytosol] => 11,12,15-THETA [cytosol]
   Genes: CYP1A2

1253. (reversible) (No13)
   2.2694e-06 prot_P13584 [extracellular] + pmet_HMR_0992_REV [cytosol] => 11,12,15-THETA [cytosol]
   Genes: CYP4B1

1254. (reversible) (No14)
   2.2694e-06 prot_Q7Z449 [extracellular] + pmet_HMR_0992_REV [cytosol] => 11,12,15-THETA [cytosol]
   Genes: CYP2U1

1255. (reversible) (No15)
   6.5669e-06 prot_P08684 [extracellular] + pmet_HMR_0992_REV [cytosol] => 11,12,15-THETA [cytosol]
   Genes: CYP3A4

1256. (reversible) (No16)
   2.2694e-06 prot_P24462 [extracellular] + pmet_HMR_0992_REV [cytosol] => 11,12,15-THETA [cytosol]
   Genes: CYP3A7

1257. (reversible) (No17)
   6.5669e-06 prot_P33261 [extracellular] + pmet_HMR_0992_REV [cytosol] => 11,12,15-THETA [cytosol]
   Genes: CYP2C19

1258. (reversible) (No18)
   2.2694e-06 prot_Q96SQ9 [extracellular] + pmet_HMR_0992_REV [cytosol] => 11,12,15-THETA [cytosol]
   Genes: CYP2S1

1259. (reversible) (No19)
   6.5669e-06 prot_Q9HBI6 [extracellular] + pmet_HMR_0992_REV [cytosol] => 11,12,15-THETA [cytosol]
   Genes: CYP4F11

1260. (reversible) (No20)
   2.2694e-06 prot_Q86W10 [extracellular] + pmet_HMR_0992_REV [cytosol] => 11,12,15-THETA [cytosol]
   Genes: CYP4Z1

1261. (reversible) (No21)
   2.2694e-06 prot_Q9HCS2 [extracellular] + pmet_HMR_0992_REV [cytosol] => 11,12,15-THETA [cytosol]
   Genes: CYP4F12

1262. (reversible) (No22)
   2.2694e-06 prot_Q8N118 [extracellular] + pmet_HMR_0992_REV [cytosol] => 11,12,15-THETA [cytosol]
   Genes: CYP4X1

1263. (reversible) (No23)
   2.2694e-06 prot_P98187 [extracellular] + pmet_HMR_0992_REV [cytosol] => 11,12,15-THETA [cytosol]
   Genes: CYP4F8

1264. (reversible) (No24)
   6.5669e-06 prot_P20813 [extracellular] + pmet_HMR_0992_REV [cytosol] => 11,12,15-THETA [cytosol]
   Genes: CYP2B6

1265. (reversible) (No25)
   2.2694e-06 prot_P24903 [extracellular] + pmet_HMR_0992_REV [cytosol] => 11,12,15-THETA [cytosol]
   Genes: CYP2F1

1266. (reversible) (No26)
   2.2694e-06 prot_Q16696 [extracellular] + pmet_HMR_0992_REV [cytosol] => 11,12,15-THETA [cytosol]
   Genes: CYP2A13

1267. (reversible) (No27)
   2.2694e-06 prot_P20853 [extracellular] + pmet_HMR_0992_REV [cytosol] => 11,12,15-THETA [cytosol]
   Genes: CYP2A7

1268. (reversible) (No28)
   6.5669e-06 prot_P11509 [extracellular] + pmet_HMR_0992_REV [cytosol] => 11,12,15-THETA [cytosol]
   Genes: CYP2A6

1269. (No2)
   2.2694e-06 prot_P10635 [extracellular] + pmet_HMR_0991 [cytosol] => 15H-11,12-EETA [cytosol]
   Genes: CYP2D6

1270. (No3)
   2.2694e-06 prot_P20815 [extracellular] + pmet_HMR_0991 [cytosol] => 15H-11,12-EETA [cytosol]
   Genes: CYP3A5

1271. (No4)
   2.2694e-06 prot_P33260 [extracellular] + pmet_HMR_0991 [cytosol] => 15H-11,12-EETA [cytosol]
   Genes: CYP2C18

1272. (No5)
   6.5669e-06 prot_P05181 [extracellular] + pmet_HMR_0991 [cytosol] => 15H-11,12-EETA [cytosol]
   Genes: CYP2E1

1273. (No6)
   2.2694e-06 prot_P51589 [extracellular] + pmet_HMR_0991 [cytosol] => 15H-11,12-EETA [cytosol]
   Genes: CYP2J2

1274. (No7)
   5.3163e-06 prot_P11511 [extracellular] + pmet_HMR_0991 [cytosol] => 15H-11,12-EETA [cytosol]
   Genes: CYP19A1

1275. (No8)
   2.2694e-06 prot_Q16678 [extracellular] + pmet_HMR_0991 [cytosol] => 15H-11,12-EETA [cytosol]
   Genes: CYP1B1

1276. (No9)
   6.5669e-06 prot_P11712 [extracellular] + pmet_HMR_0991 [cytosol] => 15H-11,12-EETA [cytosol]
   Genes: CYP2C9

1277. (No10)
   2.2694e-06 prot_P10632 [extracellular] + pmet_HMR_0991 [cytosol] => 15H-11,12-EETA [cytosol]
   Genes: CYP2C8

1278. (No11)
   2.2694e-06 prot_P04798 [extracellular] + pmet_HMR_0991 [cytosol] => 15H-11,12-EETA [cytosol]
   Genes: CYP1A1

1279. (No12)
   2.2694e-06 prot_P05177 [extracellular] + pmet_HMR_0991 [cytosol] => 15H-11,12-EETA [cytosol]
   Genes: CYP1A2

1280. (No13)
   2.2694e-06 prot_P13584 [extracellular] + pmet_HMR_0991 [cytosol] => 15H-11,12-EETA [cytosol]
   Genes: CYP4B1

1281. (No14)
   2.2694e-06 prot_Q7Z449 [extracellular] + pmet_HMR_0991 [cytosol] => 15H-11,12-EETA [cytosol]
   Genes: CYP2U1

1282. (No15)
   6.5669e-06 prot_P08684 [extracellular] + pmet_HMR_0991 [cytosol] => 15H-11,12-EETA [cytosol]
   Genes: CYP3A4

1283. (No16)
   2.2694e-06 prot_P24462 [extracellular] + pmet_HMR_0991 [cytosol] => 15H-11,12-EETA [cytosol]
   Genes: CYP3A7

1284. (No17)
   6.5669e-06 prot_P33261 [extracellular] + pmet_HMR_0991 [cytosol] => 15H-11,12-EETA [cytosol]
   Genes: CYP2C19

1285. (No18)
   2.2694e-06 prot_Q96SQ9 [extracellular] + pmet_HMR_0991 [cytosol] => 15H-11,12-EETA [cytosol]
   Genes: CYP2S1

1286. (No19)
   6.5669e-06 prot_Q9HBI6 [extracellular] + pmet_HMR_0991 [cytosol] => 15H-11,12-EETA [cytosol]
   Genes: CYP4F11

1287. (No20)
   2.2694e-06 prot_Q86W10 [extracellular] + pmet_HMR_0991 [cytosol] => 15H-11,12-EETA [cytosol]
   Genes: CYP4Z1

1288. (No21)
   2.2694e-06 prot_Q9HCS2 [extracellular] + pmet_HMR_0991 [cytosol] => 15H-11,12-EETA [cytosol]
   Genes: CYP4F12

1289. (No22)
   2.2694e-06 prot_Q8N118 [extracellular] + pmet_HMR_0991 [cytosol] => 15H-11,12-EETA [cytosol]
   Genes: CYP4X1

1290. (No23)
   2.2694e-06 prot_P98187 [extracellular] + pmet_HMR_0991 [cytosol] => 15H-11,12-EETA [cytosol]
   Genes: CYP4F8

1291. (No24)
   6.5669e-06 prot_P20813 [extracellular] + pmet_HMR_0991 [cytosol] => 15H-11,12-EETA [cytosol]
   Genes: CYP2B6

1292. (No25)
   2.2694e-06 prot_P24903 [extracellular] + pmet_HMR_0991 [cytosol] => 15H-11,12-EETA [cytosol]
   Genes: CYP2F1

1293. (No26)
   2.2694e-06 prot_Q16696 [extracellular] + pmet_HMR_0991 [cytosol] => 15H-11,12-EETA [cytosol]
   Genes: CYP2A13

1294. (No27)
   2.2694e-06 prot_P20853 [extracellular] + pmet_HMR_0991 [cytosol] => 15H-11,12-EETA [cytosol]
   Genes: CYP2A7

1295. (No28)
   6.5669e-06 prot_P11509 [extracellular] + pmet_HMR_0991 [cytosol] => 15H-11,12-EETA [cytosol]
   Genes: CYP2A6

1296. (arm)
   5,6-epoxytetraene + H2O => pmet_HMR_1022  (endoplasmic reticulum)
   Genes: EPHX2 or EPHX1

1297. (No1)
   5.5556e-05 prot_P34913 [extracellular] + pmet_HMR_1022 [endoplasmic reticulum] => lipoxin B4 [endoplasmic reticulum]
   Genes: EPHX2

1298. (reversible) (arm)
   lipoxin B4 => pmet_HMR_1022_REV  (endoplasmic reticulum)
   Genes: EPHX2 or EPHX1

1299. (reversible) (No1)
   5.5556e-05 prot_P34913 [extracellular] + pmet_HMR_1022_REV [endoplasmic reticulum] => 5,6-epoxytetraene [endoplasmic reticulum] + H2O [endoplasmic reticulum]
   Genes: EPHX2

1300. (arm)
   5,6-epoxytetraene + H2O => pmet_HMR_1027  (endoplasmic reticulum)
   Genes: EPHX2 or EPHX1

1301. (No1)
   5.5556e-05 prot_P34913 [extracellular] + pmet_HMR_1027 [endoplasmic reticulum] => lipoxin A4 [endoplasmic reticulum]
   Genes: EPHX2

1302. (reversible) (arm)
   lipoxin A4 => pmet_HMR_1027_REV  (endoplasmic reticulum)
   Genes: EPHX2 or EPHX1

1303. (reversible) (No1)
   5.5556e-05 prot_P34913 [extracellular] + pmet_HMR_1027_REV [endoplasmic reticulum] => 5,6-epoxytetraene [endoplasmic reticulum] + H2O [endoplasmic reticulum]
   Genes: EPHX2

1304. (reversible) (No2)
   0.00020745 prot_P07099 [extracellular] + pmet_HMR_1027_REV [endoplasmic reticulum] => 5,6-epoxytetraene [endoplasmic reticulum] + H2O [endoplasmic reticulum]
   Genes: EPHX1

1305. (No2)
   0.00020745 prot_P07099 [extracellular] + pmet_HMR_1027 [endoplasmic reticulum] => lipoxin A4 [endoplasmic reticulum]
   Genes: EPHX1

1306. (reversible) (No2)
   0.00020745 prot_P07099 [extracellular] + pmet_HMR_1022_REV [endoplasmic reticulum] => 5,6-epoxytetraene [endoplasmic reticulum] + H2O [endoplasmic reticulum]
   Genes: EPHX1

1307. (No2)
   0.00020745 prot_P07099 [extracellular] + pmet_HMR_1022 [endoplasmic reticulum] => lipoxin B4 [endoplasmic reticulum]
   Genes: EPHX1

1308. (arm)
   5,6-epoxytetraene + H2O => pmet_HMR_1023  (peroxisome)
   Genes: EPHX2 or EPHX1

1309. (No1)
   5.5556e-05 prot_P34913 [extracellular] + pmet_HMR_1023 [peroxisome] => lipoxin B4 [peroxisome]
   Genes: EPHX2

1310. (reversible) (arm)
   lipoxin B4 => pmet_HMR_1023_REV  (peroxisome)
   Genes: EPHX2 or EPHX1

1311. (reversible) (No1)
   5.5556e-05 prot_P34913 [extracellular] + pmet_HMR_1023_REV [peroxisome] => 5,6-epoxytetraene [peroxisome] + H2O [peroxisome]
   Genes: EPHX2

1312. (arm)
   5,6-epoxytetraene + H2O => pmet_HMR_1028  (peroxisome)
   Genes: EPHX2 or EPHX1

1313. (No1)
   5.5556e-05 prot_P34913 [extracellular] + pmet_HMR_1028 [peroxisome] => lipoxin A4 [peroxisome]
   Genes: EPHX2

1314. (reversible) (arm)
   lipoxin A4 => pmet_HMR_1028_REV  (peroxisome)
   Genes: EPHX2 or EPHX1

1315. (reversible) (No1)
   5.5556e-05 prot_P34913 [extracellular] + pmet_HMR_1028_REV [peroxisome] => 5,6-epoxytetraene [peroxisome] + H2O [peroxisome]
   Genes: EPHX2

1316. (reversible) (No2)
   0.00020745 prot_P07099 [extracellular] + pmet_HMR_1028_REV [peroxisome] => 5,6-epoxytetraene [peroxisome] + H2O [peroxisome]
   Genes: EPHX1

1317. (No2)
   0.00020745 prot_P07099 [extracellular] + pmet_HMR_1028 [peroxisome] => lipoxin A4 [peroxisome]
   Genes: EPHX1

1318. (reversible) (No2)
   0.00020745 prot_P07099 [extracellular] + pmet_HMR_1023_REV [peroxisome] => 5,6-epoxytetraene [peroxisome] + H2O [peroxisome]
   Genes: EPHX1

1319. (No2)
   0.00020745 prot_P07099 [extracellular] + pmet_HMR_1023 [peroxisome] => lipoxin B4 [peroxisome]
   Genes: EPHX1

1320. (arm)
   12(S)-HPETE => pmet_HMR_1045  (extracellular)
   Genes: GPX7 or PRDX6 or GPX8 or GPX4 or GPX2 or GPX6 or GPX3 or GPX5 or GPX1 or ENSG00000257770 or ENSG00000281185

1321. (No1)
   4.1459e-07 prot_Q96SL4 + pmet_HMR_1045 => hepoxilin A3  (extracellular)
   Genes: GPX7

1322. (reversible) (arm)
   hepoxilin A3 => pmet_HMR_1045_REV  (extracellular)
   Genes: GPX7 or PRDX6 or GPX8 or GPX4 or GPX2 or GPX6 or GPX3 or GPX5 or GPX1 or ENSG00000257770 or ENSG00000281185

1323. (reversible) (No1)
   4.1459e-07 prot_Q96SL4 + pmet_HMR_1045_REV => 12(S)-HPETE  (extracellular)
   Genes: GPX7

1324. (reversible) (No2)
   1.3275e-08 prot_P30041 + pmet_HMR_1045_REV => 12(S)-HPETE  (extracellular)
   Genes: PRDX6

1325. (reversible) (No3)
   4.1459e-07 prot_Q8TED1 + pmet_HMR_1045_REV => 12(S)-HPETE  (extracellular)
   Genes: GPX8

1326. (reversible) (No4)
   3.0525e-06 prot_P36969 + pmet_HMR_1045_REV => 12(S)-HPETE  (extracellular)
   Genes: GPX4

1327. (reversible) (No5)
   4.1459e-07 prot_P18283 + pmet_HMR_1045_REV => 12(S)-HPETE  (extracellular)
   Genes: GPX2

1328. (reversible) (No6)
   4.1459e-07 prot_P59796 + pmet_HMR_1045_REV => 12(S)-HPETE  (extracellular)
   Genes: GPX6

1329. (reversible) (No7)
   4.1459e-07 prot_P22352 + pmet_HMR_1045_REV => 12(S)-HPETE  (extracellular)
   Genes: GPX3

1330. (reversible) (No8)
   4.1459e-07 prot_O75715 + pmet_HMR_1045_REV => 12(S)-HPETE  (extracellular)
   Genes: GPX5

1331. (reversible) (No9)
   4.1459e-07 prot_P07203 + pmet_HMR_1045_REV => 12(S)-HPETE  (extracellular)
   Genes: GPX1

1332. (No2)
   1.3275e-08 prot_P30041 + pmet_HMR_1045 => hepoxilin A3  (extracellular)
   Genes: PRDX6

1333. (No3)
   4.1459e-07 prot_Q8TED1 + pmet_HMR_1045 => hepoxilin A3  (extracellular)
   Genes: GPX8

1334. (No4)
   3.0525e-06 prot_P36969 + pmet_HMR_1045 => hepoxilin A3  (extracellular)
   Genes: GPX4

1335. (No5)
   4.1459e-07 prot_P18283 + pmet_HMR_1045 => hepoxilin A3  (extracellular)
   Genes: GPX2

1336. (No6)
   4.1459e-07 prot_P59796 + pmet_HMR_1045 => hepoxilin A3  (extracellular)
   Genes: GPX6

1337. (No7)
   4.1459e-07 prot_P22352 + pmet_HMR_1045 => hepoxilin A3  (extracellular)
   Genes: GPX3

1338. (No8)
   4.1459e-07 prot_O75715 + pmet_HMR_1045 => hepoxilin A3  (extracellular)
   Genes: GPX5

1339. (No9)
   4.1459e-07 prot_P07203 + pmet_HMR_1045 => hepoxilin A3  (extracellular)
   Genes: GPX1

1340. (arm)
   12(S)-HPETE => pmet_HMR_1048  (peroxisome)
   Genes: GPX7 or PRDX6 or GPX8 or GPX4 or GPX2 or GPX6 or GPX3 or GPX5 or GPX1 or ENSG00000257770 or ENSG00000281185

1341. (No1)
   4.1459e-07 prot_Q96SL4 [extracellular] + pmet_HMR_1048 [peroxisome] => hepoxilin A3 [peroxisome]
   Genes: GPX7

1342. (arm)
   GSH + hepoxilin A3 => pmet_HMR_1054  (peroxisome)
   Genes: MGST1 or GSTO2 or GSTP1 or MGST2 or GSTT2 or GSTZ1 or GSTT2B or GSTM1 or GSTM5 or GSTM3 or MGST3 or PTGES or GSTO1 or HPGDS or GSTM4 or GSTA4 or GSTA3 or GSTA5 or GSTK1 or GSTM2 or GSTA1 or GSTA2 or GSTT1

1343. (No1)
   2.0276e-07 prot_P10620 [extracellular] + pmet_HMR_1054 [peroxisome] => hepoxilin A3-c [peroxisome]
   Genes: MGST1

1344. (reversible) (arm)
   hepoxilin A3-c => pmet_HMR_1054_REV  (peroxisome)
   Genes: MGST1 or GSTO2 or GSTP1 or MGST2 or GSTT2 or GSTZ1 or GSTT2B or GSTM1 or GSTM5 or GSTM3 or MGST3 or PTGES or GSTO1 or HPGDS or GSTM4 or GSTA4 or GSTA3 or GSTA5 or GSTK1 or GSTM2 or GSTA1 or GSTA2 or GSTT1

1345. (reversible) (No1)
   2.8935e-08 prot_P10620 [extracellular] + pmet_HMR_1054_REV [peroxisome] => GSH [peroxisome] + hepoxilin A3 [peroxisome]
   Genes: MGST1

1346. (arm)
   H2O + hepoxilin A3 => pmet_HMR_1058  (peroxisome)
   Genes: EPHX2 or EPHX1

1347. (No1)
   5.5556e-05 prot_P34913 [extracellular] + pmet_HMR_1058 [peroxisome] => trioxilin A3 [peroxisome]
   Genes: EPHX2

1348. (reversible) (arm)
   trioxilin A3 => pmet_HMR_1058_REV  (peroxisome)
   Genes: EPHX2 or EPHX1

1349. (reversible) (No1)
   5.5556e-05 prot_P34913 [extracellular] + pmet_HMR_1058_REV [peroxisome] => H2O [peroxisome] + hepoxilin A3 [peroxisome]
   Genes: EPHX2

1350. (reversible) (arm)
   hepoxilin A3 => pmet_HMR_1048_REV  (peroxisome)
   Genes: GPX7 or PRDX6 or GPX8 or GPX4 or GPX2 or GPX6 or GPX3 or GPX5 or GPX1 or ENSG00000257770 or ENSG00000281185

1351. (reversible) (No1)
   4.1459e-07 prot_Q96SL4 [extracellular] + pmet_HMR_1048_REV [peroxisome] => 12(S)-HPETE [peroxisome]
   Genes: GPX7

1352. (reversible) (No2)
   1.3275e-08 prot_P30041 [extracellular] + pmet_HMR_1048_REV [peroxisome] => 12(S)-HPETE [peroxisome]
   Genes: PRDX6

1353. (reversible) (No3)
   4.1459e-07 prot_Q8TED1 [extracellular] + pmet_HMR_1048_REV [peroxisome] => 12(S)-HPETE [peroxisome]
   Genes: GPX8

1354. (reversible) (No4)
   3.0525e-06 prot_P36969 [extracellular] + pmet_HMR_1048_REV [peroxisome] => 12(S)-HPETE [peroxisome]
   Genes: GPX4

1355. (reversible) (No5)
   4.1459e-07 prot_P18283 [extracellular] + pmet_HMR_1048_REV [peroxisome] => 12(S)-HPETE [peroxisome]
   Genes: GPX2

1356. (reversible) (No6)
   4.1459e-07 prot_P59796 [extracellular] + pmet_HMR_1048_REV [peroxisome] => 12(S)-HPETE [peroxisome]
   Genes: GPX6

1357. (reversible) (No7)
   4.1459e-07 prot_P22352 [extracellular] + pmet_HMR_1048_REV [peroxisome] => 12(S)-HPETE [peroxisome]
   Genes: GPX3

1358. (reversible) (No8)
   4.1459e-07 prot_O75715 [extracellular] + pmet_HMR_1048_REV [peroxisome] => 12(S)-HPETE [peroxisome]
   Genes: GPX5

1359. (reversible) (No9)
   4.1459e-07 prot_P07203 [extracellular] + pmet_HMR_1048_REV [peroxisome] => 12(S)-HPETE [peroxisome]
   Genes: GPX1

1360. (reversible) (No2)
   0.00020745 prot_P07099 [extracellular] + pmet_HMR_1058_REV [peroxisome] => H2O [peroxisome] + hepoxilin A3 [peroxisome]
   Genes: EPHX1

1361. (No2)
   0.00020745 prot_P07099 [extracellular] + pmet_HMR_1058 [peroxisome] => trioxilin A3 [peroxisome]
   Genes: EPHX1

1362. (reversible) (No2)
   2.8935e-08 prot_Q9H4Y5 [extracellular] + pmet_HMR_1054_REV [peroxisome] => GSH [peroxisome] + hepoxilin A3 [peroxisome]
   Genes: GSTO2

1363. (reversible) (No3)
   2.8935e-08 prot_P09211 [extracellular] + pmet_HMR_1054_REV [peroxisome] => GSH [peroxisome] + hepoxilin A3 [peroxisome]
   Genes: GSTP1

1364. (reversible) (No4)
   2.8935e-08 prot_Q99735 [extracellular] + pmet_HMR_1054_REV [peroxisome] => GSH [peroxisome] + hepoxilin A3 [peroxisome]
   Genes: MGST2

1365. (reversible) (No5)
   2.8935e-08 prot_O43708 [extracellular] + pmet_HMR_1054_REV [peroxisome] => GSH [peroxisome] + hepoxilin A3 [peroxisome]
   Genes: GSTZ1

1366. (reversible) (No6)
   2.8935e-08 prot_P0CG30 [extracellular] + pmet_HMR_1054_REV [peroxisome] => GSH [peroxisome] + hepoxilin A3 [peroxisome]
   Genes: GSTT2B

1367. (reversible) (No7)
   2.8935e-08 prot_P09488 [extracellular] + pmet_HMR_1054_REV [peroxisome] => GSH [peroxisome] + hepoxilin A3 [peroxisome]
   Genes: GSTM1

1368. (reversible) (No8)
   2.8935e-08 prot_P46439 [extracellular] + pmet_HMR_1054_REV [peroxisome] => GSH [peroxisome] + hepoxilin A3 [peroxisome]
   Genes: GSTM5

1369. (reversible) (No9)
   2.8935e-08 prot_P21266 [extracellular] + pmet_HMR_1054_REV [peroxisome] => GSH [peroxisome] + hepoxilin A3 [peroxisome]
   Genes: GSTM3

1370. (reversible) (No10)
   2.8935e-08 prot_O14880 [extracellular] + pmet_HMR_1054_REV [peroxisome] => GSH [peroxisome] + hepoxilin A3 [peroxisome]
   Genes: MGST3

1371. (reversible) (No11)
   3.7037e-06 prot_O14684 [extracellular] + pmet_HMR_1054_REV [peroxisome] => GSH [peroxisome] + hepoxilin A3 [peroxisome]
   Genes: PTGES

1372. (reversible) (No12)
   2.8935e-08 prot_P78417 [extracellular] + pmet_HMR_1054_REV [peroxisome] => GSH [peroxisome] + hepoxilin A3 [peroxisome]
   Genes: GSTO1

1373. (reversible) (No13)
   2.8935e-08 prot_O60760 [extracellular] + pmet_HMR_1054_REV [peroxisome] => GSH [peroxisome] + hepoxilin A3 [peroxisome]
   Genes: HPGDS

1374. (reversible) (No14)
   2.8935e-08 prot_Q03013 [extracellular] + pmet_HMR_1054_REV [peroxisome] => GSH [peroxisome] + hepoxilin A3 [peroxisome]
   Genes: GSTM4

1375. (reversible) (No15)
   2.8935e-08 prot_O15217 [extracellular] + pmet_HMR_1054_REV [peroxisome] => GSH [peroxisome] + hepoxilin A3 [peroxisome]
   Genes: GSTA4

1376. (reversible) (No16)
   2.8935e-08 prot_Q16772 [extracellular] + pmet_HMR_1054_REV [peroxisome] => GSH [peroxisome] + hepoxilin A3 [peroxisome]
   Genes: GSTA3

1377. (reversible) (No17)
   2.8935e-08 prot_Q7RTV2 [extracellular] + pmet_HMR_1054_REV [peroxisome] => GSH [peroxisome] + hepoxilin A3 [peroxisome]
   Genes: GSTA5

1378. (reversible) (No18)
   2.8935e-08 prot_Q9Y2Q3 [extracellular] + pmet_HMR_1054_REV [peroxisome] => GSH [peroxisome] + hepoxilin A3 [peroxisome]
   Genes: GSTK1

1379. (reversible) (No19)
   2.8935e-08 prot_P28161 [extracellular] + pmet_HMR_1054_REV [peroxisome] => GSH [peroxisome] + hepoxilin A3 [peroxisome]
   Genes: GSTM2

1380. (reversible) (No20)
   2.8935e-08 prot_P08263 [extracellular] + pmet_HMR_1054_REV [peroxisome] => GSH [peroxisome] + hepoxilin A3 [peroxisome]
   Genes: GSTA1

1381. (reversible) (No21)
   2.8935e-08 prot_P09210 [extracellular] + pmet_HMR_1054_REV [peroxisome] => GSH [peroxisome] + hepoxilin A3 [peroxisome]
   Genes: GSTA2

1382. (reversible) (No22)
   2.8935e-08 prot_P30711 [extracellular] + pmet_HMR_1054_REV [peroxisome] => GSH [peroxisome] + hepoxilin A3 [peroxisome]
   Genes: GSTT1

1383. (No2)
   2.0276e-07 prot_Q9H4Y5 [extracellular] + pmet_HMR_1054 [peroxisome] => hepoxilin A3-c [peroxisome]
   Genes: GSTO2

1384. (No3)
   2.0276e-07 prot_P09211 [extracellular] + pmet_HMR_1054 [peroxisome] => hepoxilin A3-c [peroxisome]
   Genes: GSTP1

1385. (No4)
   2.0276e-07 prot_Q99735 [extracellular] + pmet_HMR_1054 [peroxisome] => hepoxilin A3-c [peroxisome]
   Genes: MGST2

1386. (No5)
   2.0276e-07 prot_O43708 [extracellular] + pmet_HMR_1054 [peroxisome] => hepoxilin A3-c [peroxisome]
   Genes: GSTZ1

1387. (No6)
   2.0276e-07 prot_P0CG30 [extracellular] + pmet_HMR_1054 [peroxisome] => hepoxilin A3-c [peroxisome]
   Genes: GSTT2B

1388. (No7)
   2.0276e-07 prot_P09488 [extracellular] + pmet_HMR_1054 [peroxisome] => hepoxilin A3-c [peroxisome]
   Genes: GSTM1

1389. (No8)
   2.0276e-07 prot_P46439 [extracellular] + pmet_HMR_1054 [peroxisome] => hepoxilin A3-c [peroxisome]
   Genes: GSTM5

1390. (No9)
   2.0276e-07 prot_P21266 [extracellular] + pmet_HMR_1054 [peroxisome] => hepoxilin A3-c [peroxisome]
   Genes: GSTM3

1391. (No10)
   2.0276e-07 prot_O14880 [extracellular] + pmet_HMR_1054 [peroxisome] => hepoxilin A3-c [peroxisome]
   Genes: MGST3

1392. (No11)
   3.7037e-06 prot_O14684 [extracellular] + pmet_HMR_1054 [peroxisome] => hepoxilin A3-c [peroxisome]
   Genes: PTGES

1393. (No12)
   2.0276e-07 prot_P78417 [extracellular] + pmet_HMR_1054 [peroxisome] => hepoxilin A3-c [peroxisome]
   Genes: GSTO1

1394. (No13)
   2.0276e-07 prot_O60760 [extracellular] + pmet_HMR_1054 [peroxisome] => hepoxilin A3-c [peroxisome]
   Genes: HPGDS

1395. (No14)
   2.0276e-07 prot_Q03013 [extracellular] + pmet_HMR_1054 [peroxisome] => hepoxilin A3-c [peroxisome]
   Genes: GSTM4

1396. (No15)
   2.0276e-07 prot_O15217 [extracellular] + pmet_HMR_1054 [peroxisome] => hepoxilin A3-c [peroxisome]
   Genes: GSTA4

1397. (No16)
   2.0276e-07 prot_Q16772 [extracellular] + pmet_HMR_1054 [peroxisome] => hepoxilin A3-c [peroxisome]
   Genes: GSTA3

1398. (No17)
   2.0276e-07 prot_Q7RTV2 [extracellular] + pmet_HMR_1054 [peroxisome] => hepoxilin A3-c [peroxisome]
   Genes: GSTA5

1399. (No18)
   2.0276e-07 prot_Q9Y2Q3 [extracellular] + pmet_HMR_1054 [peroxisome] => hepoxilin A3-c [peroxisome]
   Genes: GSTK1

1400. (No19)
   2.0276e-07 prot_P28161 [extracellular] + pmet_HMR_1054 [peroxisome] => hepoxilin A3-c [peroxisome]
   Genes: GSTM2

1401. (No20)
   2.0276e-07 prot_P08263 [extracellular] + pmet_HMR_1054 [peroxisome] => hepoxilin A3-c [peroxisome]
   Genes: GSTA1

1402. (No21)
   2.0276e-07 prot_P09210 [extracellular] + pmet_HMR_1054 [peroxisome] => hepoxilin A3-c [peroxisome]
   Genes: GSTA2

1403. (No22)
   2.0276e-07 prot_P30711 [extracellular] + pmet_HMR_1054 [peroxisome] => hepoxilin A3-c [peroxisome]
   Genes: GSTT1

1404. (No2)
   1.3275e-08 prot_P30041 [extracellular] + pmet_HMR_1048 [peroxisome] => hepoxilin A3 [peroxisome]
   Genes: PRDX6

1405. (No3)
   4.1459e-07 prot_Q8TED1 [extracellular] + pmet_HMR_1048 [peroxisome] => hepoxilin A3 [peroxisome]
   Genes: GPX8

1406. (No4)
   3.0525e-06 prot_P36969 [extracellular] + pmet_HMR_1048 [peroxisome] => hepoxilin A3 [peroxisome]
   Genes: GPX4

1407. (No5)
   4.1459e-07 prot_P18283 [extracellular] + pmet_HMR_1048 [peroxisome] => hepoxilin A3 [peroxisome]
   Genes: GPX2

1408. (No6)
   4.1459e-07 prot_P59796 [extracellular] + pmet_HMR_1048 [peroxisome] => hepoxilin A3 [peroxisome]
   Genes: GPX6

1409. (No7)
   4.1459e-07 prot_P22352 [extracellular] + pmet_HMR_1048 [peroxisome] => hepoxilin A3 [peroxisome]
   Genes: GPX3

1410. (No8)
   4.1459e-07 prot_O75715 [extracellular] + pmet_HMR_1048 [peroxisome] => hepoxilin A3 [peroxisome]
   Genes: GPX5

1411. (No9)
   4.1459e-07 prot_P07203 [extracellular] + pmet_HMR_1048 [peroxisome] => hepoxilin A3 [peroxisome]
   Genes: GPX1

Subsystem: Arachidonic acid metabolism